De Novo Triacylglycerol Biosynthesis TG(20:0/22:6(4Z,7Z,10Z,13Z,16Z,19Z)/18:1(11Z)) (SMP0019460, PW020335)

Organism: Homo sapiens
Category: Metabolite Pathway / Metabolic

Reactions and transport:
1. NADH + Dihydroxyacetone phosphate + Hydrogen Ion => NAD + Glycerol 3-phosphate; catalyst: Glycerol-3-phosphate dehydrogenase [NAD(+)], cytoplasmic (GPD1)
2. Eicosanoyl-CoA + Glycerol 3-phosphate => Coenzyme A + LPA(20:0/0:0); catalyst: Glycerol-3-phosphate acyltransferase 1, mitochondrial (GPAM)
3. Docosahexaenoyl-CoA + LPA(20:0/0:0) => Coenzyme A + PA(20:0/22:6(4Z,7Z,10Z,13Z,16Z,19Z)); catalyst: 1-acyl-sn-glycerol-3-phosphate acyltransferase alpha (AGPAT1)
4. Water + PA(20:0/22:6(4Z,7Z,10Z,13Z,16Z,19Z)) => DG(20:0/22:6(4Z,7Z,10Z,13Z,16Z,19Z)/0:0) + Phosphate; catalyst: Phosphatidate phosphatase LPIN1 (LPIN1)
5. DG(20:0/22:6(4Z,7Z,10Z,13Z,16Z,19Z)/0:0) + cis-Vaccenoyl-CoA => Coenzyme A + TG(20:0/22:6(4Z,7Z,10Z,13Z,16Z,19Z)/18:1(11Z)); catalyst: Diacylglycerol O-acyltransferase 1 (DGAT1)

Linked pathways:
Glycolysis via Dihydroxyacetone phosphate

Proteins:
Glycerol-3-phosphate acyltransferase 1, mitochondrial (GPAM, Q9HCL2); Glycerol-3-phosphate dehydrogenase [NAD(+)], cytoplasmic (GPD1, P21695); 1-acyl-sn-glycerol-3-phosphate acyltransferase alpha (AGPAT1, Q99943); Diacylglycerol O-acyltransferase 1 (DGAT1, O75907); Phosphatidate phosphatase LPIN1 (LPIN1, Q14693)

Metabolites:
Coenzyme A; DG(20:0/22:6(4Z,7Z,10Z,13Z,16Z,19Z)/0:0); Dihydroxyacetone phosphate; Docosahexaenoyl-CoA; Eicosanoyl-CoA; Glycerol 3-phosphate; Hydrogen Ion; LPA(20:0/0:0); NAD; NADH; PA(20:0/22:6(4Z,7Z,10Z,13Z,16Z,19Z)); Phosphate; TG(20:0/22:6(4Z,7Z,10Z,13Z,16Z,19Z)/18:1(11Z)); Water; cis-Vaccenoyl-CoA

Description:
A triglyceride (TG, triacylglycerol, TAG, or triacylglyceride) is an ester derived from glycerol and three fatty acids. Triglycerides are the main constituents of body fat in humans and other animals, as well as vegetable fat. They are also present in the blood to enable the bidirectional transference of adipose fat and blood glucose from the liver, and are a major component of human skin oils. (Wikipedia) De novo biosynthesis of triglycerides is also known as the phosphatidic acid pathway, and it is mainly associated with the liver and adipose tissue. All membrane-localized enzymes are coloured dark green in the image. First, dihydroxyacetone phosphate (or glycerone phosphate) from glycolysis is used by the cytosolic enzyme glycerol-3-phosphate dehydrogenase [NAD(+)] to synthesize sn-glycerol 3-phosphate. Second, the mitochondrial outer membrane enzyme glycerol-3-phosphate acyltransferase esterifies an acyl-group to the sn-1 position of sn-glycerol 3-phosphate to form 1-acyl-sn-glycerol 3-phosphate (lysophosphatidic acid or LPA). The next three steps are localized to the endoplasmic reticulum membrane. The enzyme 1-acyl-sn-glycerol-3-phosphate acyltransferase converts LPA into phosphatidic acid (1,2-diacyl-sn-glycerol 3-phosphate) by esterifying an acyl-group to the sn-2 position of the glycerol backbone. Next, magnesium-dependent phosphatidate phosphatase catalyzes the conversion of phosphatidic acid into diacylglycerol. Last, the enzyme diacylglycerol O-acyltransferase synthesizes triacylglycerol from diacylglycerol and a fatty acyl-CoA.

References:
PMID 18238778, PMID 21873652, PMID 16214399, PMID 8944226, PMID 24549054, PMID 7772607, PMID 14702039, PMID 17974005